Helicobacter_pylori_26695_SEED_model (yw595/SEED): Purine conversions
Organism: Helicobacter pylori 26695
14 reactions and 9 genes.

- Phosphate + H+ + Deoxyinosine ⇌ HYXN + deoxyribose-1-phosphate in the cytosol. Deoxyinosine:orthophosphate ribosyltransferase (EC 2.4.2.4), encoded by peg.1165.
- Phosphate + H+ + Inosine ⇌ HYXN + Ribose 1-phosphate in the cytosol. inosine:orthophosphate ribosyltransferase (EC 2.4.2.15), encoded by peg.1165.
- Phosphate + H+ + Adenosine ⇌ Adenine + Ribose 1-phosphate in the cytosol. Adenosine:orthophosphate ribosyltransferase (EC 2.4.2.1), encoded by peg.1165.
- PRPP + Adenine → PPi + AMP in the cytosol. AMP:pyrophosphate phosphoribosyltransferase (EC 2.4.2.8), encoded by peg.565.
- Phosphate + H+ + Xanthosine ⇌ XAN + Ribose 1-phosphate in the cytosol. Xanthosine:orthophosphate ribosyltransferase (EC 2.4.2.-, 2.4.2.1), encoded by peg.1165.
- Phosphate + H+ + Guanosine ⇌ Guanine + Ribose 1-phosphate in the cytosol. guanosine:orthophosphate ribosyltransferase (EC 2.4.2.15), encoded by peg.1165.
- ATP + dAMP ⇌ ADP + dADP in the cytosol. ATP:AMP phosphotransferase (EC 2.7.4.3), encoded by peg.611.
- ATP + AMP ⇌ 2 ADP in the cytosol. ATP:AMP phosphotransferase (EC 2.7.4.3), encoded by peg.611.
- ATP + GDP ⇌ ADP + GTP in the cytosol. ATP:nucleoside-diphosphate phosphatransferase (EC 2.7.4.6), encoded by peg.195.
- GTP + L-Aspartate + IMP → Phosphate + GDP + 2 H+ + Adenylosuccinate in the cytosol. IMP:L-aspartate ligase (GDP-forming) (EC 6.3.4.4), encoded by peg.251.
- Adenylosuccinate ⇌ AMP + Fumarate in the cytosol. N6-(1,2-Dicarboxyethyl)AMP AMP-lyase (EC 4.3.2.2), encoded by peg.1099.
- H2O + ATP + L-Glutamine + XMP → PPi + AMP + L-Glutamate + H+ + GMP in the cytosol. Xanthosine-5'-phosphate:L-glutamine amido-ligase (AMP-forming) (EC 6.3.5.2), encoded by peg.405.
- NADPH + 2 H+ + GMP → NADP + NH3 + IMP in the cytosol. NADH:guanosine-5'-phosphate oxidoreductase(deaminating) (EC 1.7.1.7), encoded by peg.845.
- H2O + NAD + IMP ⇌ NADH + H+ + XMP in the cytosol. IMP:NAD+ oxidoreductase (EC 1.1.1.205), encoded by peg.820.

Genes: peg.251, peg.1165, peg.405, peg.1099, peg.611, peg.820, peg.845, peg.195, peg.565